KBase model GCF_000218545.1: Thiamine metabolism
Organism: Cellulomonas gilvus ATCC 13127
4 reactions and 2 genes.
The model file names no subsystems; reactions are grouped by the subsystem or pathway that their identifiers have in BiGG, VMH, KEGG or MetaCyc, so a group may be only a fragment of its pathway.

1. 1-Deoxy-D-xylulose-5-phosphate pyruvate-lyase (carboxylating), EC 2.2.1.7
   Pyruvate + H+ + Glyceraldehyde3-phosphate -> CO2 + 1-deoxy-D-xylulose5-phosphate  (cytosol)
   Genes: CELGI_RS07485
   KEGG R05636

2. ATP:4-amino-2-methyl-5-phosphomethylpyrimidine phosphotransferase, EC 2.7.4.7
   ATP + H+ + 4-Amino-5-phosphomethyl-2-methylpyrimidine -> ADP + 4-Amino-2-methyl-5-diphosphomethylpyrimidine  (cytosol)
   KEGG R04509

3. 2-methyl-4-amino-5-hydroxymethylpyrimidine-diphosphate:4-methyl-5-(2-phosphoethyl)-thiazole 2-methyl-4-aminopyridine-5-methenyltransferase, EC 2.5.1.3
   4-Methyl-5--2-phosphoethyl-thiazole + 4-Amino-2-methyl-5-diphosphomethylpyrimidine -> PPi + Thiamine phosphate  (cytosol)
   KEGG R03223

4. ATP:thiamin-phosphate phosphotransferase, EC 2.7.4.16
   ATP + H+ + Thiamine phosphate <-> ADP + TPP  (cytosol)
   Genes: CELGI_RS05875
   KEGG R00617